Glyoxylate and dicarboxylate metabolism in Staphylococcus aureus M1092
Subsystem of AGORA2 Staphylococcus aureus M1092, a genome-scale metabolic model of Staphylococcus aureus M1092, version 2.01. It holds 7 reactions and 9 genes.

reaction | equation | compartment | EC | gene rule | PMID
FDH: Formate Dehydrogenase | Formate + NAD+ -> CO2 + NADH | cytosol | 1.2.1.2 | U5M_RS05375 or U5M_RS08170 or U5M_RS05235 | -
GCALDL: Glycoaldehyde:CO2 ligase | CO2 + glycolaldehyde -> H+ + 3-hydroxypyruvate | cytosol | 4.1.1.40 | - | -
GLFRDO: glu-L[c]:ferredoxin oxidoreductase (transaminating) | Oxidized ferredoxin + 2 L-glutamate <-> 2-Oxoglutarate + Reduced ferredoxin + L-glutamine | cytosol | 1.4.7.1 | U5M_RS06115 | -
GLXO1: Glyoxylate Oxidase | glyoxylate + H2O + NAD+ -> 2 H+ + NADH + oxalate(2-) | cytosol | - | U5M_RS04455 or U5M_RS16850 | -
GLYCLTDx: Glycolate dehydrogenase (NAD) | glyoxylate + H+ + NADH -> glycolate + NAD+ | cytosol | 1.1.1.26 | (U5M_RS05350 or U5M_RS11550) and (U5M_RS05350 or U5M_RS11550) | -
GLYCLTDy: Glycolate Dehydrogenase (NADP) | glyoxylate + H+ + NADPH -> glycolate + NADP+ | cytosol | 1.1.1.79 | (U5M_RS11550 or U5M_RS05350) and (U5M_RS05350 or U5M_RS11550) | -
PGLYCP: Phosphoglycolate Phosphatase | 2-phosphonatoglycolate(3-) + H2O -> glycolate + phosphate | cytosol | 3.1.3.18 | U5M_RS05430 | -